A KEGG organism pathway
Organism: Staphylococcus aureus subsp. aureus FDAARGOS_5 (Prokaryotes > Bacteria > Bacilli > Staphylococcus)
Genes are placed on KEGG's reference pathway by orthology. The organism may not use every step.

Reaction sequence 1
Step 1: Nitrate => Nitrite. Nitrite + Acceptor + H2O <=> Nitrate + Reduced acceptor (R00798, EC 1.7.99.-). Catalysed by nitrate reductase / nitrite oxidoreductase, alpha subunit: X998_2382; nitrate reductase / nitrite oxidoreductase, beta subunit: narH (X998_2381); nitrate reductase gamma subunit: narI (X998_2379). Alternatively: Nitrate + Hydroquinone <=> Nitrite + Quinone + H2O (R09497, EC 1.7.5.1). Catalysed by nitrate reductase / nitrite oxidoreductase, alpha subunit: X998_2382; nitrate reductase / nitrite oxidoreductase, beta subunit: narH; nitrate reductase gamma subunit: narI.
Step 2: Nitrite => Ammonia. Ammonia + 3 NAD+ + 2 H2O <=> Nitrite + 3 NADH + 3 H+ (R00787, EC 1.7.1.4). Catalysed by nitrite reductase [NAD(P)H] small subunit: nirD (X998_2384); nitrite reductase [NAD(P)H] large subunit: X998_2385.

The pathway described above: Nitrogen cycle - Staphylococcus aureus subsp. aureus FDAARGOS_5
KEGG pathway sauf01310
Class: Pathway map

This map is essentially the same as map00910 Nitrogen metabolism, but an emphasis here is how chemical compounds are transformed as a biogeochemical cycle and how different microorganisms are involved in specific transformation processes represented by KEGG module M numbers. They include: nitrogen fixation of converting atmospheric nitrogen to ammonia by diazotrophs, such as Rhizobium and Klebsiella, nitrification or oxidation of ammonia to nitrite and nitrate by denitrifying bacteria, such as Nitrosospira, denitrification or reduction of nitrate ultimately to molecular nitrogen by denitrifying bacteria, such as Pseudomonas, dissimilatory nitrate reduction from nitrate to ammonia by many bacteria including Enterobacteria, and annamox or anaerobic ammonium oxidation for conversion of nitrite and ammonium ion directly to molecular nitrogen by certain Planctomycetota. In the nitrogen cycle, eukaryotes are involved only in the energy-consuming assimilatory nitrate reduction. More details of organism groups responsible for each transformation step can be viewed from Taxonomy mapping.
